A KEGG organism pathway
Organism: Cyanobacterium endosymbiont of Epithemia turgida (Prokaryotes > Bacteria > Cyanobacteriota > unclassified Cyanobacteria)
The steps and any description are KEGG's general ones. This genome's genes are matched to them by orthology.

Reactions:
- UDP-glucose <=> UDP-glucuronate. UDP-glucose + H2O + 2 NAD+ <=> UDP-glucuronate + 2 NADH + 2 H+ (R00286, EC 1.1.1.22). Catalysed by UDPglucose 6-dehydrogenase: ugd (ETSB_0692).
- D-Ribulose 5-phosphate <=> D-Xylulose 5-phosphate (R01529, EC 5.1.3.1). Catalysed by ribulose-phosphate 3-epimerase: rpe (ETSB_1009).

This pathway is Pentose and glucuronate interconversions - Cyanobacterium endosymbiont of Epithemia turgida.
KEGG pathway ceo00040
Class: Metabolism > Carbohydrate metabolism
